One subsystem of P2_F11 (Mvgnu/glyclact), a genome-scale metabolic model of an organism or community that the file does not name: 190 reactions and 234 genes.
The model file names no subsystems; reactions are grouped by the subsystem or pathway that their identifiers have in BiGG, VMH, KEGG or MetaCyc, so a group may be only a fragment of its pathway.

- (S)-Propane-1,2-diol [extracellular space] <=> (S)-Propane-1,2-diol [cytosol]. S-Propane-1,2-diol facilitated transport, encoded by PLHLHKII_02795.
- H+ + L-Lactaldehyde + NADH <=> (S)-Propane-1,2-diol + NAD+ in the cytosol. Lacaldehyde reductase (S-propane-1,2-diol forming) (EC 1.1.1.77), encoded by PLHLHKII_02486 or PLHLHKII_03970.
- (S)-Propane-1,2-diol => H2O + Propanal in the cytosol. Propanediol dehydratase (EC 4.2.1.28), encoded by (PLHLHKII_02798 and PLHLHKII_02799 and PLHLHKII_02800) or (PLHLHKII_02798 and PLHLHKII_02799 and PLHLHKII_02800 and PLHLHKII_02801 and PLHLHKII_02802).
- H2O + NADP+ + Propanal => 2 H+ + NADPH + Propionate (n-C3:0) in the cytosol. Aldehyde dehydrogenase (propanal, NADP), encoded by PLHLHKII_01938 or PLHLHKII_02879 or PLHLHKII_03474.
- ATP + CoA + Propionate (n-C3:0) => ADP + Phosphate + Propanoyl-CoA in the cytosol. Acetate-CoA ligase (ADP-forming) (EC 6.2.1.13), encoded by PLHLHKII_01568 or PLHLHKII_04310.
- H2O + Oxaloacetate + Propanoyl-CoA => 2-Methylcitrate + CoA + H+ in the cytosol. 2-methylcitrate synthase (EC 2.3.3.5), encoded by PLHLHKII_01570.
- 2-Methylcitrate => Cis-2-Methylaconitate + H2O in the cytosol. 2-methylcitrate dehydratase (EC 4.2.1.79), encoded by PLHLHKII_01569.
- Cis-2-Methylaconitate + H2O <=> Methylisocitrate in the cytosol. 2-methylisocitrate dehydratase (EC 4.2.1.99), encoded by PLHLHKII_03221.
- Methylisocitrate <=> Pyruvate + Succinate in the cytosol. Methylisocitrate lyase (EC 4.1.3.30), encoded by PLHLHKII_01571.
- 2-dehydro-3-deoxy-D-arabinonate <=> Glycolaldehyde + Pyruvate in the cytosol. 2-dehydro-3-deoxy-D-arabinonate Aldolase, encoded by PLHLHKII_04176 or PLHLHKII_04585.
- 2-Dehydro-3-deoxy-D-galactonate 6-phosphate <=> Glyceraldehyde 3-phosphate + Pyruvate in the cytosol. 2-dehydro-3-deoxy-6-phosphogalactonate aldolase (EC 4.1.2.21, 4.1.2.55), encoded by PLHLHKII_02489.
- Glyceraldehyde 3-phosphate + H2O => D-Glyceraldehyde + Phosphate in the cytosol. Glyceraldehyde-3-phosphate phosphatase, encoded by PLHLHKII_00566.
- D-Glyceraldehyde + H+ + NADH <=> Glycerol + NAD+ in the cytosol. Alcohol dehydrogenase (glycerol) (EC 1.1.1.21, 1.1.1.72), encoded by PLHLHKII_00008 or PLHLHKII_00143 or PLHLHKII_02486 or PLHLHKII_04191.
- Glycerol + NAD+ => Dihydroxyacetone + H+ + NADH in the cytosol. Glycerol dehydrogenase (EC 1.1.1.6), encoded by PLHLHKII_01296 or PLHLHKII_02948 or PLHLHKII_04136.
- Dihydroxyacetone + Phosphoenolpyruvate => Dihydroxyacetone phosphate + Pyruvate in the cytosol. Dihydroxyacetone phosphotransferase (EC 2.7.1.121), encoded by PLHLHKII_04134 or (PLHLHKII_02528 and PLHLHKII_02529 and PLHLHKII_02530 and PLHLHKII_03770 and PLHLHKII_03771).
- Dihydroxyacetone phosphate + H2O => Dihydroxyacetone + Phosphate in the cytosol. Alkaline phosphatase (EC 3.1.3.1, 3.1.3.2), encoded by PLHLHKII_02213 or PLHLHKII_04377.
- L-Fuculose 1-phosphate <=> Dihydroxyacetone phosphate + L-Lactaldehyde in the cytosol. L-fuculose 1-phosphate aldolase (EC 4.1.2.17), encoded by PLHLHKII_01166 or PLHLHKII_03969.
- Glycerol 3-phosphate + NADP+ <=> Dihydroxyacetone phosphate + H+ + NADPH in the cytosol. Glycerol-3-phosphate dehydrogenase (NADP) (EC 1.1.1.94), encoded by PLHLHKII_01920.
- L-Rhamnulose 1-phosphate <=> Dihydroxyacetone phosphate + L-Lactaldehyde in the cytosol. Rhamnulose-1-phosphate aldolase (EC 4.1.2.19), encoded by PLHLHKII_04190.
- D-Tagatose 1,6-biphosphate <=> Dihydroxyacetone phosphate + Glyceraldehyde 3-phosphate in the cytosol. Tagatose-bisphosphate aldolase (EC 4.1.2.40), encoded by PLHLHKII_01871 or PLHLHKII_04325 or (PLHLHKII_03008 and PLHLHKII_03009).
- H2O + L-Lactaldehyde + NAD+ => 2 H+ + L-Lactate + NADH in the cytosol. Lactaldehyde dehydrogenase (EC 1.2.1.22), encoded by PLHLHKII_00135.
- ATP + Glycerol => ADP + Glycerol 3-phosphate + H+ in the cytosol. Glycerol kinase (EC 2.7.1.30), encoded by PLHLHKII_01323 or PLHLHKII_04158.
- Glycerol 3-phosphate + H2O => Glycerol + Phosphate in the cytosol. Glycerol-3-phosphatase (EC 3.1.3.2, 3.1.3.21), encoded by PLHLHKII_01039 or PLHLHKII_01226.
- Propanoyl-CoA + Succinate => Propionate (n-C3:0) + Succinyl-CoA in the cytosol. Propanoyl-CoA: succinate CoA-transferase (EC 2.8.3.1), encoded by PLHLHKII_03852.
- ADP + Propanoyl phosphate <=> ATP + Propionate (n-C3:0) in the cytosol. Propionate kinase (EC 2.7.2.15), encoded by PLHLHKII_02234 or PLHLHKII_02815 or PLHLHKII_02997.
- Succinyl-CoA => (S)-Methylmalonyl-CoA in the cytosol. Methylmalonyl-CoA mutase, encoded by PLHLHKII_03855.
- H+ + (S)-Methylmalonyl-CoA => CO2 + Propanoyl-CoA in the cytosol. Methylmalonyl-CoA decarboxylase (EC 4.1.1.41, 4.1.1.9), encoded by PLHLHKII_03853.
- NADP+ + Propanoyl-CoA <=> H+ + NADPH + Propenoyl-CoA in the cytosol. Propanoyl-CoA:NADP+ 2-oxidoreductase (EC 1.3.1.-, 1.3.1.84), encoded by PLHLHKII_03121.
- Phosphate + Propanoyl-CoA => CoA + Propanoyl phosphate in the cytosol. Phosphate acetyltransferase (EC 2.3.1.222, 2.3.1.8), encoded by PLHLHKII_02233 or PLHLHKII_02805.
- (R)-Methylmalonyl-CoA <=> (S)-Methylmalonyl-CoA in the cytosol. Methylmalonyl-CoA epimerase (EC 5.1.99.1), no gene assigned.
- Succinyl-CoA => (R)-Methylmalonyl-CoA in the cytosol. Methylmalonyl-CoA mutase (EC 5.4.99.2), encoded by PLHLHKII_03855.
- 3-Hydroxypropanal + H+ + NADPH <=> 1,3-Propanediol + NADP+ in the cytosol. 1,3-propanediol dehydrogenase, encoded by PLHLHKII_02879.
- 2-Dehydro-D-gluconate + H+ + NADH => D-Gluconate + NAD+ in the cytosol. 2-dehydro-D-gluconate reductase (NADH), encoded by PLHLHKII_01961.
- D-Gluconate + NAD+ <=> 5-Dehydro-D-gluconate + H+ + NADH in the cytosol. 5-keto-D-gluconate 5-reductase, encoded by PLHLHKII_03477 or PLHLHKII_03919.
- 5-Dehydro-D-gluconate + H+ + NADPH => D-Gluconate + NADP+ in the cytosol. 5-dehydro-D-gluconate reductase (EC 1.1.1.69), encoded by PLHLHKII_01624 or PLHLHKII_03477.
- ATP + D-Gluconate => 6-Phospho-D-gluconate + ADP + H+ in the cytosol. Gluconokinase (EC 2.7.1.12), encoded by PLHLHKII_02074 or PLHLHKII_03475.
- 6-Phospho-D-gluconate + H2O => D-Gluconate + Phosphate in the cytosol. Phosphogluconate phosphatase, encoded by PLHLHKII_01774 or PLHLHKII_04377.
- 5-Dehydro-D-gluconate + H+ + NADH <=> L-Idonate + NAD+ in the cytosol. L-idonate 5-dehydrogenase (EC 1.1.1.264, 1.1.1.366), encoded by PLHLHKII_03476.
- 5-Dehydro-D-gluconate + H+ + NADPH => L-Idonate + NADP+ in the cytosol. L-indonate 5-dehydrogenase (NADP) (EC 1.1.1.264), encoded by PLHLHKII_03476.
- 2-Dehydro-D-gluconate + H+ + NADPH => D-Gluconate + NADP+ in the cytosol. 2-dehydro-D-gluconate reductase (NADPH) (EC 1.1.1.215), encoded by PLHLHKII_01961.
- 3-hydroxycinnamic acid + H+ + NADH + O2 => 2,3-dihydroxicinnamic acid + H2O + NAD+ in the cytosol. 3-hydroxycinnamate hydroxylase (EC 1.14.13.127), encoded by PLHLHKII_01558.
- 2,3-dihydroxicinnamic acid + O2 => H+ + 2-hydroxy-6-ketononatrienedioate in the cytosol. 2,3-dihydroxycinnamate 1,2-dioxygenase (EC 1.13.11.16), encoded by PLHLHKII_01557.
- H2O + 2-hydroxy-6-ketononatrienedioate => Fumarate + H+ + 2-Oxopent-4-enoate in the cytosol. 2-hydroxy-6-ketononotrienedioate hydrolase (EC 3.7.1.14), encoded by PLHLHKII_01556.
- H2O + 2-Oxopent-4-enoate => 4-Hydroxy-2-oxopentanoate in the cytosol. 2-oxopent-4-enoate hydratase (EC 4.2.1.80), encoded by PLHLHKII_01555.
- 4-Hydroxy-2-oxopentanoate => Acetaldehyde + Pyruvate in the cytosol. 4-hydroxy-2-oxopentanoate aldolase (EC 4.1.2.n4, 4.1.3.39), encoded by PLHLHKII_01553.
- Acetaldehyde + H2O + NAD+ => Acetate + 2 H+ + NADH in the cytosol. Aldehyde dehydrogenase (acetaldehyde, NAD) (EC 1.2.1.3, 1.2.1.5), encoded by PLHLHKII_01594.
- Acetaldehyde + H2O + NADP+ => Acetate + 2 H+ + NADPH in the cytosol. Aldehyde dehydrogenase (acetaldehyde, NADP) (EC 1.2.1.-, 1.2.1.4, 1.2.1.5), encoded by PLHLHKII_01395 or PLHLHKII_01938 or PLHLHKII_02879 or PLHLHKII_03474.
- 3-(3-hydroxy-phenyl)propionate + H+ + NADH + O2 => 3-(2,3-Dihydroxyphenyl)propanoate + H2O + NAD+ in the cytosol. 3-(3-hydroxy-phenyl)propionate hydroxylase (EC 1.14.13.127), encoded by PLHLHKII_01558.
- 3-(2,3-Dihydroxyphenyl)propanoate + O2 => H+ + 2-Hydroxy-6-oxonona-2,4-diene-1,9-dioate in the cytosol. 2,3-dihydroxypheylpropionate 1,2-dioxygenase (EC 1.13.11.16), encoded by PLHLHKII_01557.
- H2O + 2-Hydroxy-6-oxonona-2,4-diene-1,9-dioate => H+ + 2-Oxopent-4-enoate + Succinate in the cytosol. 2-hydroxy-6-ketonona-2,4-dienedioic acid hydrolase (EC 3.7.1.14), encoded by PLHLHKII_01556.
- 1,4-alpha-D-glucan => Maltohexaose in the cytosol. Alpha-amylase, encoded by PLHLHKII_02731.
- Maltose + Maltohexaose => D-Glucose + Maltoheptaose in the cytosol. Amylomaltase (maltohexaose) (EC 2.4.1.25), encoded by PLHLHKII_02091.
- D-Glucose <=> D-Fructose in the cytosol. Xylose isomerase (EC 5.3.1.5), encoded by PLHLHKII_01948.
- ATP + D-Fructose => ADP + D-Fructose 6-phosphate + H+ in the cytosol. Hexokinase (D-fructose:ATP) (EC 2.7.1.1, 2.7.1.4), encoded by PLHLHKII_01521 or PLHLHKII_01613 or PLHLHKII_04324 or PLHLHKII_04568.
- D-Fructose 6-phosphate + H2O => D-Fructose + Phosphate in the cytosol. D-fructose 6-phosphate phosphatase, encoded by PLHLHKII_01039 or PLHLHKII_01789 or PLHLHKII_02237 or PLHLHKII_04377 or PLHLHKII_04550.
- D-Mannitol 1-phosphate + NAD+ <=> D-Fructose 6-phosphate + H+ + NADH in the cytosol. Mannitol-1-phosphate 5-dehydrogenase (EC 1.1.1.17), encoded by PLHLHKII_01930 or PLHLHKII_02008.
- D-Mannose 6-phosphate <=> D-Fructose 6-phosphate in the cytosol. Mannose-6-phosphate isomerase (EC 5.3.1.8), encoded by PLHLHKII_00312 or PLHLHKII_03319.
- NAD+ + D-Sorbitol 6-phosphate <=> D-Fructose 6-phosphate + H+ + NADH in the cytosol. Sorbitol-6-phosphate dehydrogenase (EC 1.1.1.140), encoded by PLHLHKII_04100.
- H2O + Maltoheptaose => D-Glucose + Maltohexaose in the cytosol. Maltodextrin glucosidase (maltoheptaose) (EC 3.2.1.20), encoded by PLHLHKII_01513 or PLHLHKII_02962.
- H2O + Maltohexaose => D-Glucose + Maltopentaose in the cytosol. Maltodextrin glucosidase (maltohexaose) (EC 3.2.1.20), encoded by PLHLHKII_01513 or PLHLHKII_02962.
- Maltose + Maltopentaose => D-Glucose + Maltohexaose in the cytosol. Amylomaltase (maltopentaose) (EC 2.4.1.25), encoded by PLHLHKII_02091.
- Maltohexaose + Phosphate <=> D-Glucose 1-phosphate + Maltopentaose in the cytosol. Maltodextrin phosphorylase (maltohexaose) (EC 2.4.1.1), encoded by PLHLHKII_02090.
- Maltopentaose + Phosphate <=> D-Glucose 1-phosphate + Maltotetraose in the cytosol. Maltodextrin phosphorylase (maltopentaose) (EC 2.4.1.1), encoded by PLHLHKII_02090.
- Maltoheptaose + Phosphate <=> D-Glucose 1-phosphate + Maltohexaose in the cytosol. Maltodextrin phosphorylase (maltoheptaose) (EC 2.4.1.1), encoded by PLHLHKII_02090.
- D-Glucose 1-phosphate <=> D-Glucose 6-phosphate in the cytosol. Phosphoglucomutase (EC 5.4.2.2, 5.4.2.5, 5.4.2.8), encoded by PLHLHKII_00079 or PLHLHKII_01206 or PLHLHKII_02967 or PLHLHKII_04377.
- D-Glucose 6-phosphate + UDPglucose => H+ + Alpha,alpha'-Trehalose 6-phosphate + UDP in the cytosol. Alpha,alpha-trehalose-phosphate synthase (UDP-forming) (EC 2.4.1.15), encoded by PLHLHKII_02686.
- H2O + Alpha,alpha'-Trehalose 6-phosphate => D-Glucose 6-phosphate + D-Glucose in the cytosol. Trehalose-6-phosphate hydrolase (EC 3.2.1.122, 3.2.1.93), encoded by PLHLHKII_02962 or PLHLHKII_03511.
- H2O + Alpha,alpha'-Trehalose 6-phosphate => Phosphate + Trehalose in the cytosol. Trehalose-phosphatase (EC 3.1.3.12), encoded by PLHLHKII_02687.
- Trehalose <=> Maltose in the cytosol. Maltose trehalose isomerase (EC 5.4.99.16), encoded by PLHLHKII_00071.
- Maltose + Maltotriose => D-Glucose + Maltotetraose in the cytosol. Amylomaltase (maltotriose) (EC 2.4.1.25), encoded by PLHLHKII_02091.
- Maltose + Maltotetraose => D-Glucose + Maltopentaose in the cytosol. Amylomaltase (maltotetraose) (EC 2.4.1.25), encoded by PLHLHKII_02091.
- H2O + Maltopentaose => D-Glucose + Maltotetraose in the cytosol. Maltodextrin glucosidase (maltopentaose) (EC 3.2.1.20, 3.2.1.74), encoded by PLHLHKII_01513 or PLHLHKII_02962.
- H2O + Maltotetraose => D-Glucose + Maltotriose in the cytosol. Maltodextrin glucosidase (maltotetraose), encoded by PLHLHKII_01513 or PLHLHKII_02962.
- H2O + Maltotriose => D-Glucose + Maltose in the cytosol. Maltodextrin glucosidase (maltotriose) (EC 3.2.1.20), encoded by PLHLHKII_01513 or PLHLHKII_02962.
- H2O + Trehalose => 2 D-Glucose in the cytosol. Alpha,alpha-trehalase (EC 3.2.1.28), encoded by PLHLHKII_02000.
- Phosphate + Trehalose => D-Glucose 1-phosphate + D-Glucose in the cytosol. TREP, encoded by PLHLHKII_00078.
- Alpha-D-Galactose 1-phosphate + UDPglucose <=> D-Glucose 1-phosphate + UDPgalactose in the cytosol. UDPglucose--hexose-1-phosphate uridylyltransferase (EC 2.7.7.12), encoded by PLHLHKII_01122.
- UDPglucose <=> UDPgalactose in the cytosol. UDPglucose 4-epimerase (EC 5.1.3.2), encoded by PLHLHKII_01121 or PLHLHKII_02226 or PLHLHKII_04433.
- 1,4-alpha-D-glucan => Maltohexaose in the periplasm. Alpha-amylase (periplasm), encoded by PLHLHKII_01945.
- Arbutin 6-phosphate + H2O => D-Glucose 6-phosphate + Hydroquinone in the cytosol. Arbutin 6-phosphate glucohydrolase (EC 3.2.1.86), encoded by PLHLHKII_03531 or PLHLHKII_03871 or PLHLHKII_04089.
- Acetoacetate + Acetyl-CoA => Acetoacetyl-CoA + Acetate in the cytosol. Acetyl-CoA:acetoacetyl-CoA transferase (EC 2.8.3.8, 2.8.3.9), encoded by PLHLHKII_00447 or (PLHLHKII_02295 and PLHLHKII_02296).
- N-acetylmuramate 6-phosphate + H2O => N-Acetyl-D-glucosamine 6-phosphate + D-Lactate in the cytosol. N-acetylmuramate 6-phosphate hydrolase (EC 4.2.1.126), encoded by PLHLHKII_03631.
- N-Acetyl-D-glucosamine 6-phosphate + H2O => Acetate + D-Glucosamine 6-phosphate in the cytosol. N-acetylglucosamine-6-phosphate deacetylase (EC 3.5.1.25), encoded by PLHLHKII_01224 or PLHLHKII_02159.
- D-Glucosamine 6-phosphate + H2O => D-Fructose 6-phosphate + Ammonium in the cytosol. Glucosamine-6-phosphate deaminase (EC 3.5.99.6), encoded by PLHLHKII_01223 or PLHLHKII_03530.
- N-Acetyl-D-mannosamine 6-phosphate <=> N-Acetyl-D-glucosamine 6-phosphate in the cytosol. N-acetylmannosamine 6-phosphate epimerase (EC 5.1.3.9), encoded by PLHLHKII_03092.
- N-Acetylneuraminate => N-Acetyl-D-mannosamine + Pyruvate in the cytosol. N-Acetylneuraminate lyase (EC 4.1.3.3), encoded by PLHLHKII_03094.
- N-Acetyl-D-mannosamine + ATP => N-Acetyl-D-mannosamine 6-phosphate + ADP + H+ in the cytosol. N-acetyl-D-mannosamine kinase (EC 2.7.1.60), encoded by PLHLHKII_03091 or PLHLHKII_03650.
- Adenosine + H2O => Adenine + D-Ribose in the cytosol. Adenosine hydrolase (EC 3.2.2.1, 3.2.2.7, 3.2.2.8), encoded by PLHLHKII_03326.
- ATP + D-Ribose => ADP + H+ + Alpha-D-Ribose 5-phosphate in the cytosol. Ribokinase (EC 2.7.1.15), encoded by PLHLHKII_01610 or PLHLHKII_01744 or PLHLHKII_01818 or PLHLHKII_02067.
- Alpha-D-Ribose 1-phosphate <=> Alpha-D-Ribose 5-phosphate in the cytosol. Phosphopentomutase (EC 5.4.2.2, 5.4.2.7), encoded by PLHLHKII_02967 or PLHLHKII_03366.
- H2O + Alpha-D-Ribose 5-phosphate => Phosphate + D-Ribose in the cytosol. Ribose 5-phosphate phosphatase, encoded by PLHLHKII_01039 or PLHLHKII_01226 or PLHLHKII_01789 or PLHLHKII_02237 or PLHLHKII_04377.
- Butanal + H2O + NAD+ => Butyrate (n-C4:0) + 2 H+ + NADH in the cytosol. Aldehyde dehydrogenase (butanal, NAD), no gene assigned.
- Acetyl-CoA + Butyrate (n-C4:0) => Acetate + Butanoyl-CoA in the cytosol. Acetyl-CoA:butyrate-CoA transferase (EC 2.8.3.8), encoded by PLHLHKII_00226 or (PLHLHKII_02295 and PLHLHKII_02296).
- Allantoate + 2 H2O + 2 H+ => CO2 + 2 Ammonium + (-)-Ureidoglycolate in the cytosol. Allantoate amidohydrolase (EC 3.5.3.9), encoded by PLHLHKII_00158.
- D-Altronate => 2-Dehydro-3-deoxy-D-gluconate + H2O in the cytosol. Altronate hydrolase (EC 4.2.1.7), encoded by PLHLHKII_01625 or PLHLHKII_01626 or PLHLHKII_02976.
- 2-Dehydro-3-deoxy-D-gluconate + ATP => 2-Dehydro-3-deoxy-D-gluconate 6-phosphate + ADP + H+ in the cytosol. 2-dehydro-3-deoxygluconokinase (EC 2.7.1.178, 2.7.1.45), encoded by PLHLHKII_01963 or PLHLHKII_01988.
- D Arabinose <=> D-Ribulose in the cytosol. L-fucose isomerase (EC 5.3.1.3), encoded by PLHLHKII_03963.
- L-Arabinose <=> L-Ribulose in the cytosol. L-arabinose isomerase (EC 5.3.1.4, 5.3.1.5), encoded by PLHLHKII_03284.
- ATP + L-Ribulose => ADP + H+ + L-Ribulose 5-phosphate in the cytosol. L-ribulokinase (L-ribulose) (EC 2.7.1.16), encoded by PLHLHKII_03283.
- L-Ribulose 5-phosphate <=> D-Xylulose 5-phosphate in the cytosol. L-ribulose-phosphate 4-epimerase (EC 5.1.3.4), encoded by PLHLHKII_03285 or PLHLHKII_03577.
- L-Arginine + H2O => L-Citrulline + Ammonium in the cytosol. Arginine deiminase (EC 3.5.3.6), encoded by PLHLHKII_03495.
- L-ascorbate-6-phosphate + H2O => 3-keto-L-gulonate-6-phosphate + H+ in the cytosol. L-ascorbate 6-phosphate lactonase (EC 3.1.1.-), encoded by PLHLHKII_03583.
- 3-keto-L-gulonate-6-phosphate + H+ => CO2 + L-Xylulose 5-phosphate in the cytosol. 3-keto-L-gulonate 6-phosphate decarboxylase (EC 4.1.1.85), encoded by PLHLHKII_03579.
- L-Xylulose 5-phosphate => L-Ribulose 5-phosphate in the cytosol. L-xylulose 5-phosphate 3-epimerase (EC 5.-.-.-, 5.1.3.22), encoded by PLHLHKII_03578.
- 6-Phospho-beta-D-glucosyl-(1,4)-D-glucose + H2O => D-Glucose 6-phosphate + D-Glucose in the cytosol. 6-phospho-beta-glucosidase, encoded by PLHLHKII_00571 or PLHLHKII_03531 or PLHLHKII_04089.
- Cyclic diguanosine monophosphate + H2O => 5-Phosphoguanylyl(3->5)guanosine + H+ in the cytosol. 3,5-cyclic-nucleotide phosphodiesterase, encoded by PLHLHKII_00054 or PLHLHKII_01341 or PLHLHKII_01985 or PLHLHKII_01989 or PLHLHKII_02297 or PLHLHKII_02342 or PLHLHKII_02454 or PLHLHKII_02455 or PLHLHKII_03640 or PLHLHKII_03698 or PLHLHKII_04058 or PLHLHKII_04296.
- Cytidine + H2O => Cytosine + D-Ribose in the cytosol. Cytidine hydrolase (EC 3.2.2.3, 3.2.2.8), encoded by PLHLHKII_00473 or PLHLHKII_01247 or PLHLHKII_03326.
- 2,3-diaminopropionate + H2O + H+ => 2 Ammonium + Pyruvate in the cytosol. 2,3-diaminopropionate amonnia lyase (EC 4.3.1.15), encoded by PLHLHKII_04441.
- Diacetylchitobiose-6-phosphate + H2O => N-Acetyl-D-glucosamine 6-phosphate + N-Acetyl-D-glucosamine in the cytosol. Diacetylchitobiose-6-phosphate hydrolase, encoded by PLHLHKII_00571.
- 2,5-diketo-D-gluconate + H+ + NADPH => 2-Dehydro-L-gulonate + NADP+ in the cytosol. 2,5-diketo-D-gluconate reductase, encoded by PLHLHKII_01739 or PLHLHKII_02880.
- 2-Dehydro-L-gulonate + H+ + NADH => D-Gluconate + NAD+ in the cytosol. 2-Dehydro-L-gulonate reductase to gluconate (NADH), encoded by PLHLHKII_01961.
- 2-Dehydro-L-gulonate + H+ + NADPH => D-Gluconate + NADP+ in the cytosol. 2-Dehydro-L-gulonate reductase to gluconate (NADPH), encoded by PLHLHKII_01961.
- 2-Dehydro-L-gulonate + H+ + NADH => L-Idonate + NAD+ in the cytosol. 2-dehydro-L-gulonate reductase (NADH), encoded by PLHLHKII_01961.
- 2-Dehydro-L-gulonate + H+ + NADPH => L-Idonate + NADP+ in the cytosol. 2-dehydro-L-gulonate reductase (NADPH), encoded by PLHLHKII_01961.
- 2,5-diketo-D-gluconate + H+ + NADH => 5-Dehydro-D-gluconate + NAD+ in the cytosol. 2,5-diketo-D-gluconate reductase (NADH), encoded by PLHLHKII_01961.
- 2,5-diketo-D-gluconate + H+ + NADPH => 5-Dehydro-D-gluconate + NADP+ in the cytosol. 2,5-diketo-D-gluconate reductase (NADPH) (EC 1.1.1.215), encoded by PLHLHKII_01961.
- ATP + Deoxyribose => 2-Deoxy-D-ribose 5-phosphate + ADP + H+ in the cytosol. Deoxyribokinase (EC 2.7.1.15), encoded by PLHLHKII_01610 or PLHLHKII_01818.
- 2-Deoxy-D-ribose 5-phosphate => Acetaldehyde + Glyceraldehyde 3-phosphate in the cytosol. Deoxyribose-phosphate aldolase (EC 4.1.2.4), encoded by PLHLHKII_01611 or PLHLHKII_03368.
- 2-Deoxy-D-ribose 1-phosphate <=> 2-Deoxy-D-ribose 5-phosphate in the cytosol. Phosphopentomutase 2 (deoxyribose) (EC 5.4.2.7), encoded by PLHLHKII_03366.
- D-tartrate => H2O + Oxaloacetate in the cytosol. D(-)-tartrate dehydratase (EC 4.2.1.81), encoded by PLHLHKII_00311 or PLHLHKII_04007 or PLHLHKII_04372.
- D-Xylonate <=> 2-dehydro-3-deoxy-D-arabinonate + H2O in the cytosol. D-xylonate dehydratase, encoded by PLHLHKII_04584.
- D-Fructose 1-phosphate + H2O => D-Fructose + Phosphate in the cytosol. D-fructose 1-phosphate phosphatase, encoded by PLHLHKII_01039 or PLHLHKII_01789 or PLHLHKII_02237 or PLHLHKII_04377.
- L-Fucose <=> L-fuculose in the cytosol. L-fucose isomerase (EC 5.3.1.3), encoded by PLHLHKII_03963.
- ATP + L-fuculose => ADP + L-Fuculose 1-phosphate + H+ in the cytosol. L-fuculokinase (EC 2.7.1.51), encoded by PLHLHKII_03962.
- H2O + Sucrose 6-phosphate => D-Fructose + D-Glucose 6-phosphate in the cytosol. Beta-fructofuranosidase (EC 3.2.1.26), encoded by PLHLHKII_01617.
- ATP + D-Fructose 1-phosphate => ADP + D-Fructose 1,6-bisphosphate + H+ in the cytosol. Fructose-1-phosphate kinase (EC 2.7.1.56), encoded by PLHLHKII_02356.
- Glycerol 2-phosphate + H2O => Glycerol + Phosphate in the cytosol. Glycerol-2-phosphate phosphatase (EC 3.1.3.19), encoded by PLHLHKII_03664.
- Glycerol 2-phosphate + H2O => Glycerol + Phosphate in the periplasm. Glycerol 2-phosphate phosphatase (periplasmic) (EC 3.1.3.19), encoded by PLHLHKII_01531 or PLHLHKII_04291.
- D-Galactarate => 5-Dehydro-4-deoxy-D-glucarate + H2O in the cytosol. Galactarate dehydratase (EC 4.2.1.42), encoded by PLHLHKII_00197 or PLHLHKII_03007.
- 5-Dehydro-4-deoxy-D-glucarate => 2-Hydroxy-3-oxopropanoate + Pyruvate in the cytosol. 5-dehydro-4-deoxyglucarate aldolase (EC 4.1.2.20), encoded by PLHLHKII_03004.
- Hydroxypyruvate <=> 2-Hydroxy-3-oxopropanoate in the cytosol. Hydroxypyruvate isomerase (EC 5.3.1.22), encoded by PLHLHKII_00076 or PLHLHKII_01168.
- 2-Hydroxy-3-oxopropanoate + H+ + NADH <=> (R)-Glycerate + NAD+ in the cytosol. Tartronate semialdehyde reductase (EC 1.1.1.60), encoded by PLHLHKII_03003.
- L-Galactonate + NAD+ => H+ + NADH + D-Tagaturonate in the cytosol. L-galactonate oxidoreductase (EC 1.1.1.), encoded by PLHLHKII_03395.
- D-Galacturonate <=> D-Tagaturonate in the cytosol. Glucuronate isomerase (D-galacturonate) (EC 5.3.1.12), encoded by PLHLHKII_01628 or PLHLHKII_02977.
- D-Altronate + NAD+ <=> H+ + NADH + D-Tagaturonate in the cytosol. Tagaturonate reductase (EC 1.1.1.58), encoded by PLHLHKII_00244.
- D-Galactonate => 2-Dehydro-3-deoxy-D-galactonate + H2O in the cytosol. Galactonate dehydratase (EC 4.2.1.140, 4.2.1.6), encoded by PLHLHKII_00271.
- 2-Dehydro-3-deoxy-D-galactonate + ATP => 2-Dehydro-3-deoxy-D-galactonate 6-phosphate + ADP + H+ in the cytosol. 2-dehydro-3-deoxygalactonokinase (EC 2.7.1.178, 2.7.1.58), encoded by PLHLHKII_02488.
- Beta D-Galactose => D-Galactose in the periplasm. Aldose-1-epimerase (EC 5.1.3.3), encoded by PLHLHKII_01124.
- H2O + Melibiose => D-Galactose + D-Glucose in the cytosol. A-galactosidase (melibiose) (EC 3.2.1.22), encoded by PLHLHKII_01513 or PLHLHKII_03219 or PLHLHKII_04368.
- ATP + D-Galactose <=> ADP + Alpha-D-Galactose 1-phosphate + H+ in the cytosol. Galactokinase (EC 2.7.1.6), encoded by PLHLHKII_01123 or PLHLHKII_04777.
- D-Glucarate => 5-Dehydro-4-deoxy-D-glucarate + H2O in the cytosol. Glucarate dehydratase (EC 4.2.1.40), encoded by PLHLHKII_03984 or PLHLHKII_03985.
- Galactitol 1-phosphate + NAD+ <=> H+ + NADH + D-Tagatose 6-phosphate in the cytosol. Galactitol-1-phosphate dehydrogenase (EC 1.1.1.251), encoded by PLHLHKII_00611 or PLHLHKII_03013.
- ATP + D-Tagatose 6-phosphate => ADP + H+ + D-Tagatose 1,6-biphosphate in the cytosol. Phosphofructokinase (EC 2.7.1.11, 2.7.1.144, 2.7.1.56), encoded by PLHLHKII_00563 or PLHLHKII_03009 or PLHLHKII_04167.
- Glycolate + Menaquinone 8 => Glyoxylate + Menaquinol 8 in the cytosol. Glycolate oxidase, encoded by PLHLHKII_00439.
- 3-Phosphohydroxypyruvate + H2O => Hydroxypyruvate + Phosphate in the cytosol. 3-phosphohydroxypyruvate phosphatase, encoded by PLHLHKII_02565.
- H+ + Hydroxypyruvate + NADH => (R)-Glycerate + NAD+ in the cytosol. Hydroxypyruvate reductase (NADH) (EC 1.1.1.26, 1.1.1.29, 1.1.1.81), encoded by PLHLHKII_00813 or PLHLHKII_01961.
- H+ + Hydroxypyruvate + NADPH => (R)-Glycerate + NADP+ in the cytosol. Hydroxypyruvate reductase (NADPH) (EC 1.1.1.79, 1.1.1.81), encoded by PLHLHKII_00813 or PLHLHKII_01961.
- Acetyl-CoA + Hexanoate (n-C6:0) => Acetate + Hexanoyl-CoA (n-C6:0CoA) in the cytosol. Acetyl-CoA:hexanoate-CoA transferase (EC 2.8.3.8), encoded by PLHLHKII_00226 or (PLHLHKII_02295 and PLHLHKII_02296).
- 2-Inosose + H+ + NADPH => Myo-Inositol + NADP+ in the cytosol. Ketoinositol reductase, encoded by PLHLHKII_02071 or PLHLHKII_03551.
- Myo-Inositol + O2 <=> D-Glucuronate + H2O + H+ in the cytosol. Myo-Inositol:oxygen oxidoreductase (EC 1.13.99.1), no gene assigned.
- D-Glucuronate <=> D-Fructuronate in the cytosol. Glucuronate isomerase (D-glucuronate) (EC 5.3.1.12), encoded by PLHLHKII_01628 or PLHLHKII_02977.
- D-Mannonate + NAD+ <=> D-Fructuronate + H+ + NADH in the cytosol. Mannonate oxidoreductase (EC 1.1.1.57), encoded by PLHLHKII_00269 or PLHLHKII_02346 or PLHLHKII_03429.
- H2O + Lactose => D-Galactose + D-Glucose in the cytosol. B-galactosidase (EC 3.2.1.108, 3.2.1.23), encoded by PLHLHKII_01565 or PLHLHKII_02958.
- H2O + Lactose => D-Galactose + D-Glucose in the periplasm. B-galactosidase (EC 3.2.1.108, 3.2.1.23), encoded by PLHLHKII_02399.
- L-Lyxose => L-Xylulose in the cytosol. Lyxose isomerase (EC 5.3.1.-), encoded by PLHLHKII_04189.
- ATP + L-Xylulose => ADP + H+ + L-Xylulose 5-phosphate in the cytosol. L-xylulokinase (EC 2.7.1.53), encoded by PLHLHKII_03283.
- D-Malate + NAD+ => CO2 + NADH + Pyruvate in the cytosol. Malate decarboxylating oxidoreductase (decarboxylating) (EC 1.1.1.83), encoded by PLHLHKII_02551.
- H2O + 2(alpha-D-Mannosyl-6-phosphate)-D-glycerate => (R)-Glycerate + D-Mannose 6-phosphate in the cytosol. 2-O-alpha-mannosyl-6-phosphate-D-glycerate hydrolase (EC 3.2.1.170), encoded by PLHLHKII_01173.
- H2O + D-Mannose 6-phosphate => D-Mannose + Phosphate in the cytosol. Mannose 6-phosphate phosphatase, encoded by PLHLHKII_00566 or PLHLHKII_01039 or PLHLHKII_01789 or PLHLHKII_04550.
- D-Mannose 1-phosphate <=> D-Mannose 6-phosphate in the cytosol. Phosphomannomutase (EC 5.4.2.8), encoded by PLHLHKII_02967.
- H2O + 1-O-methyl-Beta-D-glucuronate => D-Glucuronate + Methanol in the cytosol. 1-O-Methyl-Beta-D-glucuronidase, no gene assigned.
- Methanol + NAD+ <=> Formaldehyde + H+ + NADH in the cytosol. Alcohol dehydrogenase (methanol) (EC 1.1.1.244), encoded by PLHLHKII_02486.
- D-Mannonate => 2-Dehydro-3-deoxy-D-gluconate + H2O in the cytosol. D-mannonate hydrolyase (EC 4.2.1.8), encoded by PLHLHKII_02347 or PLHLHKII_03430.
- 2-Oxobutanoate + CoA => Formate + Propanoyl-CoA in the cytosol. 2-Oxobutanoate formate lyase (EC 2.3.1.54), encoded by PLHLHKII_03370 or (PLHLHKII_00930 and PLHLHKII_00931) or (PLHLHKII_00931 and PLHLHKII_02996) or (PLHLHKII_00930 and PLHLHKII_00931 and PLHLHKII_03613).
- H+ + NADH + O2 + Phenylpropanoate => Cis-3-(3-carboxyethyl)-3,5-cyclohexadiene-1,2-diol + NAD+ in the cytosol. Phenylpropanoate Dioxygenase (EC 1.14.12.19), encoded by PLHLHKII_03644 and PLHLHKII_03646 and PLHLHKII_03647 and PLHLHKII_03648.
- Cis-3-(3-carboxyethyl)-3,5-cyclohexadiene-1,2-diol + NAD+ => 3-(2,3-Dihydroxyphenyl)propanoate + H+ + NADH in the cytosol. 2,3-dihydroxyphenylpropionate dehydrogenase (EC 1.3.1.87), encoded by PLHLHKII_03645.
- H2O + Alpha-D-Ribose 5-phosphate => Phosphate + D-Ribose in the periplasm. Ribose 5-phosphate phosphatase, encoded by PLHLHKII_01531 or PLHLHKII_04291.
- L-Rhamnose <=> L-Rhamnulose in the cytosol. L-rhamnose isomerase (EC 5.3.1.14), encoded by PLHLHKII_04189.
- ATP + L-Rhamnulose => ADP + H+ + L-Rhamnulose 1-phosphate in the cytosol. Rhamnulokinase (EC 2.7.1.5), encoded by PLHLHKII_04188.
- H2O + D-Ribulose 5-phosphate => Phosphate + D-Ribulose in the cytosol. Ribulose-5-Phosphate Phosphatase, encoded by PLHLHKII_02237.
- H2O + Sucrose => D-Fructose + D-Glucose in the cytosol. Sucrose hydrolyzing enzyme (EC 2.4.1.10, 2.4.1.4, 2.4.1.9, 3.2.1.10, 3.2.1.20, 3.2.1.26, 3.2.1.48), encoded by PLHLHKII_01615 or PLHLHKII_01617 or PLHLHKII_02962.
- ATP + D-Tagatose-1-phosphate => ADP + 3 H+ + D-Tagatose 1,6-biphosphate in the cytosol. D Tagatose 1 phosphate kinase, encoded by PLHLHKII_00563.
- L-tartrate => H2O + Oxaloacetate in the cytosol. L(+)-tartrate dehydratase (EC 4.2.1.32), encoded by PLHLHKII_02919 or (PLHLHKII_02918 and PLHLHKII_02919).
- 2-Oxoglutarate + O2 + Taurine => Aminoacetaldehyde + CO2 + H+ + Sulfite + Succinate in the cytosol. Taurine dioxygenase (EC 1.14.11.17), encoded by PLHLHKII_01544.
- Ubiquinone-8 + Tricarballylate => Cis-Aconitate + Ubiquinol-8 in the cytosol. Tricarballylate oxidase, encoded by PLHLHKII_01213 and PLHLHKII_01214.
- H2O + Trehalose => 2 D-Glucose in the periplasm. Alpha,alpha-trehalase (periplasm) (EC 3.2.1.28), encoded by PLHLHKII_02531.
- H2O + UDP-N-acetyl-D-galactosamine => N-Acetyl-D-galactosamine 1-phosphate + 2 H+ + UMP in the periplasm. UDP-N-acetyl-D-galactosamine pyrophosphohydrolase (periplasm) (EC 3.6.1.45), encoded by PLHLHKII_01416.
- N-Acetyl-D-galactosamine 1-phosphate + H2O => N-Acetyl-D-galactosamine + Phosphate in the periplasm. N-acetyl-D-galactosamine 1-phosphatase (periplasm) (EC 3.1.3.10), no gene assigned.
- H2O + UDP-N-acetyl-D-glucosamine => N-Acetyl-D-glucosamine 1-phosphate + 2 H+ + UMP in the periplasm. UDP-N-acetyl-D-glucosamine pyrophosphohydrolase (periplasm) (EC 3.6.1.45), encoded by PLHLHKII_01416.
- H2O + UDPgalactose => Alpha-D-Galactose 1-phosphate + 2 H+ + UMP in the periplasm. UDPgalactose pyrophosphohydrolase (EC 3.6.1.45), encoded by PLHLHKII_01416.
- Alpha-D-Galactose 1-phosphate + H2O => D-Galactose + Phosphate in the periplasm. D-galactose 1-phosphatase (EC 3.1.3.94), encoded by PLHLHKII_00830.
- H2O + UDPglucose => D-Glucose 1-phosphate + 2 H+ + UMP in the periplasm. UDPglucose pyrophosphohydrolase (EC 3.6.1.45, 3.6.1.8, 3.6.1.9), encoded by PLHLHKII_01416.
- H2O + UDP-D-glucuronate => D-Glucuronate 1-phosphate + 2 H+ + UMP in the periplasm. UDP-D-glucuronate pyrophosphohydrolase (periplasm), encoded by PLHLHKII_01416.
- H2O + Uridine => D-Ribose + Uracil in the cytosol. Uridine hydrolase (EC 3.2.2.3), encoded by PLHLHKII_00473 or PLHLHKII_01247 or PLHLHKII_03326.
- D-Xylose <=> D-Xylulose in the cytosol. Xylose isomerase (EC 5.3.1.5), encoded by PLHLHKII_01948.
- ATP + D-Xylulose => ADP + H+ + D-Xylulose 5-phosphate in the cytosol. Xylulokinase (EC 2.7.1.17), encoded by PLHLHKII_01949 or PLHLHKII_03283.
- Gamma-glutamyl-gamma-butyraldehyde + H2O + NADP+ <=> Gamma-glutamyl-gamma aminobutyric acid + 2 H+ + NADPH in the cytosol. Gamma-glutamyl-gamma aminobutyric acid dehydrogenase (EC 1.2.1.-), encoded by PLHLHKII_01594.
- Gamma-glutamyl-gamma aminobutyric acid + H2O => 4-Aminobutanoate + L-Glutamate in the cytosol. Gamma-glutamyl-gamma-aminobutyric acid hydrolase (EC 3.5.1.94), encoded by PLHLHKII_01592.
- ATP + L-Glutamate + Putrescine => ADP + Gamma-glutamyl-putrescine + H+ + Phosphate in the cytosol. Gamma glutamyl putrescine synthase (EC 6.3.1.11), encoded by PLHLHKII_01591.
- Gamma-glutamyl-putrescine + H2O + O2 => Gamma-glutamyl-gamma-butyraldehyde + Hydrogen peroxide + Ammonium in the cytosol. Gamma glutamyl putrescine oxidase, encoded by PLHLHKII_01595.

Subsystem: Alternate Carbon Metabolism